AGORA2 Staphylococcus aureus M1466: Purine synthesis
Organism: Staphylococcus aureus M1466
11 reactions and 12 genes.

- N6-(1,2-Dicarboxyethyl)-AMP ⇌ AMP + Fumarate in the cytosol. adenylsuccinate lyase (EC 4.3.2.2), encoded by I896_RS18375.
- (S)-2-[5-Amino-1-(5-phospho-D-ribosyl)imidazole-4-carboxamido]succinate ⇌ 5-Amino-1-(5-Phospho-D-ribosyl)imidazole-4-carboxamide + Fumarate in the cytosol. adenylosuccinate lyase (EC 4.3.2.2), encoded by I896_RS18375.
- 10-Formyltetrahydrofolate + 5-Amino-1-(5-Phospho-D-ribosyl)imidazole-4-carboxamide ⇌ 5-Formamido-1-(5-phospho-D-ribosyl)imidazole-4-carboxamide + 5,6,7,8-Tetrahydrofolate in the cytosol. Phosphoribosylaminoimidazolecarboxamide Formyltransferase (EC 2.1.2.3), encoded by 1303787.3.985_12.peg.
- Water + IMP ⇌ 5-Formamido-1-(5-phospho-D-ribosyl)imidazole-4-carboxamide in the cytosol. IMP Cyclohydrolase (EC 2.1.2.3, 3.5.4.10), encoded by 1303787.3.985_12.peg.
- L-glutamine + Water + 5-Phospho-alpha-D-ribose 1-diphosphate → L-glutamate + Diphosphate + 5-Phospho-beta-D-ribosylamine in the cytosol. Glutamine Phosphoribosyldiphosphate Amidotransferase (EC 2.4.2.14), encoded by 1303787.3.982.peg.
- ATP + Glycine + 5-Phospho-beta-D-ribosylamine → ADP + N1-(5-Phospho-D-ribosyl)glycinamide + proton + hydrogenphosphate in the cytosol. phosphoribosylglycinamide synthetase (EC 6.3.4.13), encoded by 1303787.3.986.peg.
- 10-Formyltetrahydrofolate + N1-(5-Phospho-D-ribosyl)glycinamide → N2-Formyl-N1-(5-phospho-D-ribosyl)glycinamide + proton + 5,6,7,8-Tetrahydrofolate in the cytosol. phosphoribosylglycinamide formyltransferase, irreversible (EC 2.1.2.2), encoded by 1303787.3.984_3.peg.
- ATP + N2-Formyl-N1-(5-phospho-D-ribosyl)glycinamide + L-glutamine + Water → ADP + 2-(Formamido)-N1-(5-phospho-D-ribosyl)acetamidine + L-glutamate + proton + hydrogenphosphate in the cytosol. Phosphoribosylformylglycinamidine Synthase (EC 6.3.5.3), encoded by 1303787.3.979_7.peg or 1303787.3.980_6.peg or 1303787.3.981_5.peg.
- ATP + 2-(Formamido)-N1-(5-phospho-D-ribosyl)acetamidine → ADP + 5-amino-1-(5-phospho-D-ribosyl)imidazole + 2 proton + hydrogenphosphate in the cytosol. phosphoribosylaminoimidazole synthase (EC 6.3.3.1), encoded by 1303787.3.983_8.peg.
- 5-amino-1-(5-phospho-D-ribosyl)imidazole + ATP + Bicarbonate → 5-amino-1-(5-phospho-D-ribosyl)imidazole-4-carboxylate + ADP + proton + hydrogenphosphate in the cytosol. Phosphoribosylaminoimidazole carboxylase (EC 4.1.1.21), encoded by 1303787.3.976_22.peg or 1303787.3.977_15.peg.
- 5-amino-1-(5-phospho-D-ribosyl)imidazole-4-carboxylate + L-aspartate + ATP → (S)-2-[5-Amino-1-(5-phospho-D-ribosyl)imidazole-4-carboxamido]succinate + ADP + proton + hydrogenphosphate in the cytosol. phosphoribosylaminoimidazolesuccinocarboxamide synthase (EC 6.3.2.6), encoded by 1303787.3.978_10.peg.